One subsystem of iCN718 strain model 470.1865, a genome-scale metabolic model of Acinetobacter baumannii strain 470.1865: 14 reactions and 15 genes.

1. Glutamine phosphoribosyldiphosphate amidotransferase, EC 2.4.2.14
   L-Glutamine + H2O + 5-Phospho-alpha-D-ribose 1-diphosphate => L-Glutamate + Diphosphate + 5-Phospho-beta-D-ribosylamine  (cytosol)
   Genes: ABAYE1280

2. Phosphoribosylamine---glycine ligase, EC 6.3.4.13
   ATP C10H12N5O13P3 + Glycine + 5-Phospho-beta-D-ribosylamine <=> ADP C10H12N5O10P2 + N1-(5-Phospho-D-ribosyl)glycinamide + 2 H+ + Phosphate  (cytosol)
   Genes: ABAYE1366

3. Phosphoribosylglycinamide formyltransferase, EC 2.1.2.2
   10-Formyltetrahydrofolate + N1-(5-Phospho-D-ribosyl)glycinamide => N2-Formyl-N1-(5-phospho-D-ribosyl)glycinamide + H+ + 5,6,7,8-Tetrahydrofolate  (cytosol)
   Genes: ABAYE0888 or ABAYE2179

4. Phosphoribosylformylglycinamidine synthase, EC 6.3.5.3
   ATP C10H12N5O13P3 + N2-Formyl-N1-(5-phospho-D-ribosyl)glycinamide + L-Glutamine + H2O => ADP C10H12N5O10P2 + 2-(Formamido)-N1-(5-phospho-D-ribosyl)acetamidine + L-Glutamate + H+ + Phosphate  (cytosol)
   Genes: ABAYE0912

5. Phosphoribosylformylglycinamidine cyclo-ligase, EC 6.3.3.1
   ATP C10H12N5O13P3 + 2-(Formamido)-N1-(5-phospho-D-ribosyl)acetamidine => ADP C10H12N5O10P2 + 5-amino-1-(5-phospho-D-ribosyl)imidazole + Phosphate  (cytosol)
   Genes: ABAYE0889

6. Phosphoribosylaminoimidazole carboxylase  ATP dependent
   5-amino-1-(5-phospho-D-ribosyl)imidazole + ATP C10H12N5O13P3 + CO2 + H2O => 5-amino-1-(5-phospho-D-ribosyl)imidazole-4-carboxylate + ADP C10H12N5O10P2 + 2 H+ + Phosphate  (cytosol)
   Genes: ABAYE3871 and ABAYE3872

7. Phosphoribosylaminoimidazolesuccinocarboxamide synthase, EC 6.3.2.6
   5-amino-1-(5-phospho-D-ribosyl)imidazole-4-carboxylate + L-Aspartate + ATP C10H12N5O13P3 <=> (S)-2-[5-Amino-1-(5-phospho-D-ribosyl)imidazole-4-carboxamido]succinate + ADP C10H12N5O10P2 + H+ + Phosphate  (cytosol)
   Genes: ABAYE0056

8. Adenylosuccinate lyase, EC 4.3.2.2
   (S)-2-[5-Amino-1-(5-phospho-D-ribosyl)imidazole-4-carboxamido]succinate <=> 5-Amino-1-(5-Phospho-D-ribosyl)imidazole-4-carboxamide + Fumarate  (cytosol)
   Genes: ABAYE1039

9. Phosphoribosylaminoimidazolecarboxamide formyltransferase, EC 2.1.2.3
   10-Formyltetrahydrofolate + 5-Amino-1-(5-Phospho-D-ribosyl)imidazole-4-carboxamide <=> 5-Formamido-1-(5-phospho-D-ribosyl)imidazole-4-carboxamide + 5,6,7,8-Tetrahydrofolate  (cytosol)
   Genes: ABAYE1367

10. IMP cyclohydrolase, EC 2.1.2.3, 3.5.4.10
   H2O + IMP <=> 5-Formamido-1-(5-phospho-D-ribosyl)imidazole-4-carboxamide  (cytosol)
   Genes: ABAYE1367

11. Adenylsuccinate lyase, EC 4.3.2.2
   N6-(1,2-Dicarboxyethyl)-AMP <=> AMP C10H12N5O7P + Fumarate  (cytosol)
   Genes: ABAYE1039

12. Adenylosuccinate synthase, EC 6.3.4.4
   L-Aspartate + GTP C10H12N5O14P3 + IMP => N6-(1,2-Dicarboxyethyl)-AMP + GDP C10H12N5O11P2 + 2 H+ + Phosphate  (cytosol)
   Genes: ABAYE2592

13. IMP dehydrogenase, EC 1.1.1.205
   H2O + IMP + NAD+ => H+ + NADH + Xanthosine 5'-phosphate  (cytosol)
   Genes: ABAYE0166

14. GMP synthase, EC 6.3.5.2
   ATP C10H12N5O13P3 + L-Glutamine + H2O + Xanthosine 5'-phosphate => AMP C10H12N5O7P + L-Glutamate + GMP C10H12N5O8P + 2 H+ + Diphosphate  (cytosol)
   Genes: ABAYE1456 or ABAYE3740

Genes: ABAYE1280, ABAYE1366, ABAYE0888, ABAYE2179, ABAYE0912, ABAYE0889, ABAYE3871, ABAYE3872, ABAYE0056, ABAYE1039, ABAYE1367, ABAYE2592, ABAYE0166, ABAYE1456, ABAYE3740

Subsystem: Purine metabolism (De novo)